formaldehyde oxidation I in an organism or community that the file does not name
Subsystem of R_gnavus (DriesClose/Validation-PaRMMoSaHN), a genome-scale metabolic model of an organism or community that the file does not name. It holds 4 reactions and 1 gene.

- D-glucose-6-phosphate <=> D-fructose-6-phosphate in the cytosol. D-glucose-6-phosphate aldose-ketose-isomerase (EC 5.3.1.9), encoded by BPNJPA_03435.
- beta-D-Glucose 6-phosphate <=> D-fructose-6-phosphate in the cytosol. beta-D-Glucose 6-phosphate ketol-isomerase (EC 5.3.1.9), encoded by BPNJPA_03435.
- D-glucose-6-phosphate <=> beta-D-Glucose 6-phosphate in the cytosol. alpha-D-Glucose 6-phosphate ketol-isomerase (EC 5.3.1.9), encoded by BPNJPA_03435.
- 6-O-phosphonato-alpha-D-glucopyranose <=> 6-O-phosphonato-beta-D-fructofuranose in the cytosol. alpha-D-Glucose 6-phosphate ketol-isomerase (EC 5.3.1.9), encoded by BPNJPA_03435.